272944.4 (emmamglass/ProbioticsAndWomensHealth): Thiamine metabolism
Organism: Rickettsia conorii str. Malish 7
3 reactions and 2 genes.
The model file names no subsystems; reactions are grouped by the subsystem or pathway that their identifiers have in BiGG, VMH, KEGG or MetaCyc, so a group may be only a fragment of its pathway.
The model names genes by KEGG entries, such as psuu:Psuf_007680. These are probably homologs, not this organism's own genes.

reaction | equation | compartment | EC | gene rule | PMID
Rxnqt-4191.D | Thiamine phosphate + H2O -> Thiamin + Phosphate + H+ | cytosol | 3.1.3.-, 3.1.3.100, 3.1.3.2 | psuu:Psuf_007680 | -
Thiamin Diphosphate Phosphohydrolase | H2O + TPP <-> Phosphate + H+ + Thiamine phosphate | cytosol | 3.6.1.15 | psuu:Psuf_007680 | -
ATP:thiamin-phosphate phosphotransferase | ATP + Thiamine phosphate -> ADP + TPP | cytosol | 2.7.4.16 | dvn:HQ394_00345 | -